model_Formicicum_BIT2 (pg42876/Formicicum_project): Carotenoid biosynthesis
Organism: an organism or community that the file does not name
5 reactions and 3 genes.
The model file names no subsystems; reactions are grouped by the subsystem or pathway that their identifiers have in BiGG, VMH, KEGG or MetaCyc, so a group may be only a fragment of its pathway.

reaction | equation | compartment | EC | gene rule | PMID
PHYTES: 2.0 ggdp_c → ppi_c + prephytedp_c | 2 Geranylgeranyl diphosphate => Diphosphate + Prephytoene diphosphate | cytosol | 2.5.1.32, 2.5.1.99 | EKF86062 | -
PHYTES2: prephytedp_c → ppi_c + phytoe_c | Prephytoene diphosphate => Diphosphate + All-trans-Phytoene | cytosol | - | EKF86062 | -
PHYTES2_1: prephytedp_c → ppi_c + phyto_c | Prephytoene diphosphate => Diphosphate + All-trans-Phytoene | cytosol | - | EKF86062 | -
PLYCOI_h: ttclyco_h → lycop_h | 7,9,7,9-tetracis-Lycopene => Lycopene | chloroplast | - | EKF86064 | -
BCAROKE: o2_c + caro_c → h2o_c + echin_c | Beta-Carotene + O2 => Echinenone + H2O | cytosol | 1.13.99, 1.14.99 | EKF86064 or EKF86061 | -

Genes: EKF86062, EKF86064, EKF86061